One subsystem of Model Exported from COBRA Toolbox (emilpaulitz/PCM), a genome-scale metabolic model of an organism or community that the file does not name: 95 reactions and 80 genes (part 3 of 3).

- 2 H2O, water [chloroplast] + 4 H+, proton [chloroplast] + 4 Photon [chloroplast] + 2 Plastoquinone-9 [chloroplast] + 0.00850767 prot_G00129 [chloroplast] + 0.00585607 prot_G00191 [chloroplast] + 0.0043989 prot_G00277 [chloroplast] + 0.00847227 prot_G00300 [chloroplast] + 0.00411388 prot_G00496 [chloroplast] + 0.00354605 prot_G00618 [chloroplast] + 0.00334461 prot_G00698 [chloroplast] + 0.0105922 prot_G00906 [chloroplast] + 0.00720632 prot_G01115 [chloroplast] + 0.0266649 prot_G01590 [chloroplast] + 0.0118793 prot_G01600 [chloroplast] + 0.0170967 prot_G01601 [chloroplast] + 0.0144323 prot_P56761 [chloroplast] + 0.00342562 prot_P56779 [chloroplast] + 0.00281071 prot_P56780 [chloroplast] + 0.00150243 prot_P56781 [chloroplast] + 0.0025454 prot_P56782 [chloroplast] + 0.00239724 prot_P56790 [chloroplast] + 0.00163125 prot_P60129 [chloroplast] + 0.00139477 prot_P61839 [chloroplast] + 0.00161446 prot_P62095 [chloroplast] + 0.00152104 prot_P62100 [chloroplast] + 0.00138054 prot_P62109 [chloroplast] + 0.00172321 prot_P62113 [chloroplast] => O2, oxygen [chloroplast] + 4 H+, proton [thylakoidLumen] + 2 Plastoquinol-9 [chloroplast]. photosystem II (EC 1.10.3.9), encoded by ATSus_1_CG10020 and ATSus_1_CG10140 and ATSus_1_CG10400 and ATSus_1_1G15530 and ATSus_1_1G42670 and ATSus_1_1G60050 and ATSus_1_1G70790 and ATSus_1_2G14060 and ATSus_1_2G29660 and ATSus_1_3G30300 and ATSus_1_3G46670 and ATSus_1_4G28400 and AtCg00070 and AtCg00080 and AtCg00220 and AtCg00270 and AtCg00300 and AtCg00550 and AtCg00560 and AtCg00570 and AtCg00580 and AtCg00690 and AtCg00700 and AtCg00710.
- 2 H2O, water [chloroplast] + 4 H+, proton [chloroplast] + 4 Photon [chloroplast] + 2 Plastoquinone-9 [chloroplast] + 0.00850767 prot_G00129 [chloroplast] + 0.00585607 prot_G00191 [chloroplast] + 0.0043989 prot_G00277 [chloroplast] + 0.00847227 prot_G00300 [chloroplast] + 0.00411388 prot_G00496 [chloroplast] + 0.00354605 prot_G00618 [chloroplast] + 0.00334461 prot_G00698 [chloroplast] + 0.0105922 prot_G00906 [chloroplast] + 0.00720632 prot_G01115 [chloroplast] + 0.0118793 prot_G01600 [chloroplast] + 0.0170967 prot_G01601 [chloroplast] + 0.0266649 prot_G01640 [chloroplast] + 0.0144323 prot_P56761 [chloroplast] + 0.00342562 prot_P56779 [chloroplast] + 0.00281071 prot_P56780 [chloroplast] + 0.00150243 prot_P56781 [chloroplast] + 0.0025454 prot_P56782 [chloroplast] + 0.00239724 prot_P56790 [chloroplast] + 0.00163125 prot_P60129 [chloroplast] + 0.00139477 prot_P61839 [chloroplast] + 0.00161446 prot_P62095 [chloroplast] + 0.00152104 prot_P62100 [chloroplast] + 0.00138054 prot_P62109 [chloroplast] + 0.00172321 prot_P62113 [chloroplast] => O2, oxygen [chloroplast] + 4 H+, proton [thylakoidLumen] + 2 Plastoquinol-9 [chloroplast]. photosystem II (EC 1.10.3.9), encoded by ATSus_1_CG10020 and ATSus_1_CG10100 and ATSus_1_CG10400 and ATSus_1_1G15530 and ATSus_1_1G42670 and ATSus_1_1G60050 and ATSus_1_1G70790 and ATSus_1_2G14060 and ATSus_1_2G29660 and ATSus_1_3G30300 and ATSus_1_3G46670 and ATSus_1_4G28400 and AtCg00070 and AtCg00080 and AtCg00220 and AtCg00270 and AtCg00300 and AtCg00550 and AtCg00560 and AtCg00570 and AtCg00580 and AtCg00690 and AtCg00700 and AtCg00710.
- 2 H2O, water [chloroplast] + 4 H+, proton [chloroplast] + 4 Photon [chloroplast] + 2 Plastoquinone-9 [chloroplast] + 0.00850767 prot_G00129 [chloroplast] + 0.00585607 prot_G00191 [chloroplast] + 0.0043989 prot_G00277 [chloroplast] + 0.00847227 prot_G00300 [chloroplast] + 0.00411388 prot_G00496 [chloroplast] + 0.00354605 prot_G00618 [chloroplast] + 0.00334461 prot_G00698 [chloroplast] + 0.0105922 prot_G00906 [chloroplast] + 0.00747528 prot_G01215 [chloroplast] + 0.0266649 prot_G01590 [chloroplast] + 0.0118793 prot_G01600 [chloroplast] + 0.0180423 prot_G01648 [chloroplast] + 0.0144323 prot_P56761 [chloroplast] + 0.00342562 prot_P56779 [chloroplast] + 0.00281071 prot_P56780 [chloroplast] + 0.00150243 prot_P56781 [chloroplast] + 0.0025454 prot_P56782 [chloroplast] + 0.00239724 prot_P56790 [chloroplast] + 0.00163125 prot_P60129 [chloroplast] + 0.00139477 prot_P61839 [chloroplast] + 0.00161446 prot_P62095 [chloroplast] + 0.00152104 prot_P62100 [chloroplast] + 0.00138054 prot_P62109 [chloroplast] + 0.00172321 prot_P62113 [chloroplast] => O2, oxygen [chloroplast] + 4 H+, proton [thylakoidLumen] + 2 Plastoquinol-9 [chloroplast]. photosystem II (EC 1.10.3.9), encoded by ATSus_1_CG10020 and ATSus_1_CG10140 and ATSus_1_CG10630 and ATSus_1_1G15530 and ATSus_1_1G42670 and ATSus_1_1G60050 and ATSus_1_1G70790 and ATSus_1_2G14060 and ATSus_1_2G29660 and ATSus_1_3G30300 and ATSus_1_3G46670 and ATSus_1_4G14130 and AtCg00070 and AtCg00080 and AtCg00220 and AtCg00270 and AtCg00300 and AtCg00550 and AtCg00560 and AtCg00570 and AtCg00580 and AtCg00690 and AtCg00700 and AtCg00710.
- 2 H2O, water [chloroplast] + 4 H+, proton [chloroplast] + 4 Photon [chloroplast] + 2 Plastoquinone-9 [chloroplast] + 0.00850767 prot_G00129 [chloroplast] + 0.00585607 prot_G00191 [chloroplast] + 0.0043989 prot_G00277 [chloroplast] + 0.00847227 prot_G00300 [chloroplast] + 0.00411388 prot_G00496 [chloroplast] + 0.00354605 prot_G00618 [chloroplast] + 0.00334461 prot_G00698 [chloroplast] + 0.0105922 prot_G00906 [chloroplast] + 0.00747528 prot_G01215 [chloroplast] + 0.0118793 prot_G01600 [chloroplast] + 0.0266649 prot_G01640 [chloroplast] + 0.0180423 prot_G01648 [chloroplast] + 0.0144323 prot_P56761 [chloroplast] + 0.00342562 prot_P56779 [chloroplast] + 0.00281071 prot_P56780 [chloroplast] + 0.00150243 prot_P56781 [chloroplast] + 0.0025454 prot_P56782 [chloroplast] + 0.00239724 prot_P56790 [chloroplast] + 0.00163125 prot_P60129 [chloroplast] + 0.00139477 prot_P61839 [chloroplast] + 0.00161446 prot_P62095 [chloroplast] + 0.00152104 prot_P62100 [chloroplast] + 0.00138054 prot_P62109 [chloroplast] + 0.00172321 prot_P62113 [chloroplast] => O2, oxygen [chloroplast] + 4 H+, proton [thylakoidLumen] + 2 Plastoquinol-9 [chloroplast]. photosystem II (EC 1.10.3.9), encoded by ATSus_1_CG10020 and ATSus_1_CG10100 and ATSus_1_CG10630 and ATSus_1_1G15530 and ATSus_1_1G42670 and ATSus_1_1G60050 and ATSus_1_1G70790 and ATSus_1_2G14060 and ATSus_1_2G29660 and ATSus_1_3G30300 and ATSus_1_3G46670 and ATSus_1_4G14130 and AtCg00070 and AtCg00080 and AtCg00220 and AtCg00270 and AtCg00300 and AtCg00550 and AtCg00560 and AtCg00570 and AtCg00580 and AtCg00690 and AtCg00700 and AtCg00710.
- 2 H2O, water [chloroplast] + 4 H+, proton [chloroplast] + 4 Photon [chloroplast] + 2 Plastoquinone-9 [chloroplast] + 0.00850767 prot_G00129 [chloroplast] + 0.00585607 prot_G00191 [chloroplast] + 0.0043989 prot_G00277 [chloroplast] + 0.00847227 prot_G00300 [chloroplast] + 0.00411388 prot_G00496 [chloroplast] + 0.00354605 prot_G00618 [chloroplast] + 0.00334461 prot_G00698 [chloroplast] + 0.0105922 prot_G00906 [chloroplast] + 0.00747528 prot_G01215 [chloroplast] + 0.0160713 prot_G01583 [chloroplast] + 0.0266649 prot_G01590 [chloroplast] + 0.0118793 prot_G01600 [chloroplast] + 0.0144323 prot_P56761 [chloroplast] + 0.00342562 prot_P56779 [chloroplast] + 0.00281071 prot_P56780 [chloroplast] + 0.00150243 prot_P56781 [chloroplast] + 0.0025454 prot_P56782 [chloroplast] + 0.00239724 prot_P56790 [chloroplast] + 0.00163125 prot_P60129 [chloroplast] + 0.00139477 prot_P61839 [chloroplast] + 0.00161446 prot_P62095 [chloroplast] + 0.00152104 prot_P62100 [chloroplast] + 0.00138054 prot_P62109 [chloroplast] + 0.00172321 prot_P62113 [chloroplast] => O2, oxygen [chloroplast] + 4 H+, proton [thylakoidLumen] + 2 Plastoquinol-9 [chloroplast]. photosystem II (EC 1.10.3.9), encoded by ATSus_1_CG10020 and ATSus_1_CG10140 and ATSus_1_CG10520 and ATSus_1_1G15530 and ATSus_1_1G42670 and ATSus_1_1G60050 and ATSus_1_1G70790 and ATSus_1_2G14060 and ATSus_1_2G29660 and ATSus_1_3G30300 and ATSus_1_3G46670 and ATSus_1_4G14130 and AtCg00070 and AtCg00080 and AtCg00220 and AtCg00270 and AtCg00300 and AtCg00550 and AtCg00560 and AtCg00570 and AtCg00580 and AtCg00690 and AtCg00700 and AtCg00710.
- 2 H2O, water [chloroplast] + 4 H+, proton [chloroplast] + 4 Photon [chloroplast] + 2 Plastoquinone-9 [chloroplast] + 0.00850767 prot_G00129 [chloroplast] + 0.00585607 prot_G00191 [chloroplast] + 0.0043989 prot_G00277 [chloroplast] + 0.00847227 prot_G00300 [chloroplast] + 0.00411388 prot_G00496 [chloroplast] + 0.00354605 prot_G00618 [chloroplast] + 0.00334461 prot_G00698 [chloroplast] + 0.0105922 prot_G00906 [chloroplast] + 0.00747528 prot_G01215 [chloroplast] + 0.0266649 prot_G01590 [chloroplast] + 0.0170967 prot_G01593 [chloroplast] + 0.0118793 prot_G01600 [chloroplast] + 0.0144323 prot_P56761 [chloroplast] + 0.00342562 prot_P56779 [chloroplast] + 0.00281071 prot_P56780 [chloroplast] + 0.00150243 prot_P56781 [chloroplast] + 0.0025454 prot_P56782 [chloroplast] + 0.00239724 prot_P56790 [chloroplast] + 0.00163125 prot_P60129 [chloroplast] + 0.00139477 prot_P61839 [chloroplast] + 0.00161446 prot_P62095 [chloroplast] + 0.00152104 prot_P62100 [chloroplast] + 0.00138054 prot_P62109 [chloroplast] + 0.00172321 prot_P62113 [chloroplast] => O2, oxygen [chloroplast] + 4 H+, proton [thylakoidLumen] + 2 Plastoquinol-9 [chloroplast]. photosystem II (EC 1.10.3.9), encoded by ATSus_1_CG10020 and ATSus_1_CG10140 and ATSus_1_CG10480 and ATSus_1_1G15530 and ATSus_1_1G42670 and ATSus_1_1G60050 and ATSus_1_1G70790 and ATSus_1_2G14060 and ATSus_1_2G29660 and ATSus_1_3G30300 and ATSus_1_3G46670 and ATSus_1_4G14130 and AtCg00070 and AtCg00080 and AtCg00220 and AtCg00270 and AtCg00300 and AtCg00550 and AtCg00560 and AtCg00570 and AtCg00580 and AtCg00690 and AtCg00700 and AtCg00710.
- 2 H2O, water [chloroplast] + 4 H+, proton [chloroplast] + 4 Photon [chloroplast] + 2 Plastoquinone-9 [chloroplast] + 0.00850767 prot_G00129 [chloroplast] + 0.00585607 prot_G00191 [chloroplast] + 0.0043989 prot_G00277 [chloroplast] + 0.00847227 prot_G00300 [chloroplast] + 0.00411388 prot_G00496 [chloroplast] + 0.00354605 prot_G00618 [chloroplast] + 0.00334461 prot_G00698 [chloroplast] + 0.0105922 prot_G00906 [chloroplast] + 0.00747528 prot_G01215 [chloroplast] + 0.0160713 prot_G01583 [chloroplast] + 0.0118793 prot_G01600 [chloroplast] + 0.0266649 prot_G01640 [chloroplast] + 0.0144323 prot_P56761 [chloroplast] + 0.00342562 prot_P56779 [chloroplast] + 0.00281071 prot_P56780 [chloroplast] + 0.00150243 prot_P56781 [chloroplast] + 0.0025454 prot_P56782 [chloroplast] + 0.00239724 prot_P56790 [chloroplast] + 0.00163125 prot_P60129 [chloroplast] + 0.00139477 prot_P61839 [chloroplast] + 0.00161446 prot_P62095 [chloroplast] + 0.00152104 prot_P62100 [chloroplast] + 0.00138054 prot_P62109 [chloroplast] + 0.00172321 prot_P62113 [chloroplast] => O2, oxygen [chloroplast] + 4 H+, proton [thylakoidLumen] + 2 Plastoquinol-9 [chloroplast]. photosystem II (EC 1.10.3.9), encoded by ATSus_1_CG10020 and ATSus_1_CG10100 and ATSus_1_CG10520 and ATSus_1_1G15530 and ATSus_1_1G42670 and ATSus_1_1G60050 and ATSus_1_1G70790 and ATSus_1_2G14060 and ATSus_1_2G29660 and ATSus_1_3G30300 and ATSus_1_3G46670 and ATSus_1_4G14130 and AtCg00070 and AtCg00080 and AtCg00220 and AtCg00270 and AtCg00300 and AtCg00550 and AtCg00560 and AtCg00570 and AtCg00580 and AtCg00690 and AtCg00700 and AtCg00710.
- 2 H2O, water [chloroplast] + 4 H+, proton [chloroplast] + 4 Photon [chloroplast] + 2 Plastoquinone-9 [chloroplast] + 0.00850767 prot_G00129 [chloroplast] + 0.00585607 prot_G00191 [chloroplast] + 0.0043989 prot_G00277 [chloroplast] + 0.00847227 prot_G00300 [chloroplast] + 0.00411388 prot_G00496 [chloroplast] + 0.00354605 prot_G00618 [chloroplast] + 0.00334461 prot_G00698 [chloroplast] + 0.0105922 prot_G00906 [chloroplast] + 0.00747528 prot_G01215 [chloroplast] + 0.0170967 prot_G01593 [chloroplast] + 0.0118793 prot_G01600 [chloroplast] + 0.0266649 prot_G01640 [chloroplast] + 0.0144323 prot_P56761 [chloroplast] + 0.00342562 prot_P56779 [chloroplast] + 0.00281071 prot_P56780 [chloroplast] + 0.00150243 prot_P56781 [chloroplast] + 0.0025454 prot_P56782 [chloroplast] + 0.00239724 prot_P56790 [chloroplast] + 0.00163125 prot_P60129 [chloroplast] + 0.00139477 prot_P61839 [chloroplast] + 0.00161446 prot_P62095 [chloroplast] + 0.00152104 prot_P62100 [chloroplast] + 0.00138054 prot_P62109 [chloroplast] + 0.00172321 prot_P62113 [chloroplast] => O2, oxygen [chloroplast] + 4 H+, proton [thylakoidLumen] + 2 Plastoquinol-9 [chloroplast]. photosystem II (EC 1.10.3.9), encoded by ATSus_1_CG10020 and ATSus_1_CG10100 and ATSus_1_CG10480 and ATSus_1_1G15530 and ATSus_1_1G42670 and ATSus_1_1G60050 and ATSus_1_1G70790 and ATSus_1_2G14060 and ATSus_1_2G29660 and ATSus_1_3G30300 and ATSus_1_3G46670 and ATSus_1_4G14130 and AtCg00070 and AtCg00080 and AtCg00220 and AtCg00270 and AtCg00300 and AtCg00550 and AtCg00560 and AtCg00570 and AtCg00580 and AtCg00690 and AtCg00700 and AtCg00710.
- 2 H2O, water [chloroplast] + 4 H+, proton [chloroplast] + 4 Photon [chloroplast] + 2 Plastoquinone-9 [chloroplast] + 0.00850767 prot_G00129 [chloroplast] + 0.00585607 prot_G00191 [chloroplast] + 0.0043989 prot_G00277 [chloroplast] + 0.00847227 prot_G00300 [chloroplast] + 0.00411388 prot_G00496 [chloroplast] + 0.00354605 prot_G00618 [chloroplast] + 0.00334461 prot_G00698 [chloroplast] + 0.00720632 prot_G01115 [chloroplast] + 0.0106338 prot_G01348 [chloroplast] + 0.0266649 prot_G01590 [chloroplast] + 0.0170967 prot_G01593 [chloroplast] + 0.0118793 prot_G01600 [chloroplast] + 0.0144323 prot_P56761 [chloroplast] + 0.00342562 prot_P56779 [chloroplast] + 0.00281071 prot_P56780 [chloroplast] + 0.00150243 prot_P56781 [chloroplast] + 0.0025454 prot_P56782 [chloroplast] + 0.00239724 prot_P56790 [chloroplast] + 0.00163125 prot_P60129 [chloroplast] + 0.00139477 prot_P61839 [chloroplast] + 0.00161446 prot_P62095 [chloroplast] + 0.00152104 prot_P62100 [chloroplast] + 0.00138054 prot_P62109 [chloroplast] + 0.00172321 prot_P62113 [chloroplast] => O2, oxygen [chloroplast] + 4 H+, proton [thylakoidLumen] + 2 Plastoquinol-9 [chloroplast]. photosystem II (EC 1.10.3.9), encoded by ATSus_1_CG10020 and ATSus_1_CG10140 and ATSus_1_CG10480 and ATSus_1_1G15530 and ATSus_1_1G42670 and ATSus_1_1G60050 and ATSus_1_1G70790 and ATSus_1_2G14060 and ATSus_1_2G29660 and ATSus_1_3G30300 and ATSus_1_4G28400 and ATSus_1_5G65130 and AtCg00070 and AtCg00080 and AtCg00220 and AtCg00270 and AtCg00300 and AtCg00550 and AtCg00560 and AtCg00570 and AtCg00580 and AtCg00690 and AtCg00700 and AtCg00710.
- 2 H2O, water [chloroplast] + 4 H+, proton [chloroplast] + 4 Photon [chloroplast] + 2 Plastoquinone-9 [chloroplast] + 0.00850767 prot_G00129 [chloroplast] + 0.00585607 prot_G00191 [chloroplast] + 0.0043989 prot_G00277 [chloroplast] + 0.00847227 prot_G00300 [chloroplast] + 0.00411388 prot_G00496 [chloroplast] + 0.00354605 prot_G00618 [chloroplast] + 0.00334461 prot_G00698 [chloroplast] + 0.0105922 prot_G00906 [chloroplast] + 0.00747528 prot_G01215 [chloroplast] + 0.0266649 prot_G01590 [chloroplast] + 0.0118793 prot_G01600 [chloroplast] + 0.0170967 prot_G01601 [chloroplast] + 0.0144323 prot_P56761 [chloroplast] + 0.00342562 prot_P56779 [chloroplast] + 0.00281071 prot_P56780 [chloroplast] + 0.00150243 prot_P56781 [chloroplast] + 0.0025454 prot_P56782 [chloroplast] + 0.00239724 prot_P56790 [chloroplast] + 0.00163125 prot_P60129 [chloroplast] + 0.00139477 prot_P61839 [chloroplast] + 0.00161446 prot_P62095 [chloroplast] + 0.00152104 prot_P62100 [chloroplast] + 0.00138054 prot_P62109 [chloroplast] + 0.00172321 prot_P62113 [chloroplast] => O2, oxygen [chloroplast] + 4 H+, proton [thylakoidLumen] + 2 Plastoquinol-9 [chloroplast]. photosystem II (EC 1.10.3.9), encoded by ATSus_1_CG10020 and ATSus_1_CG10140 and ATSus_1_CG10400 and ATSus_1_1G15530 and ATSus_1_1G42670 and ATSus_1_1G60050 and ATSus_1_1G70790 and ATSus_1_2G14060 and ATSus_1_2G29660 and ATSus_1_3G30300 and ATSus_1_3G46670 and ATSus_1_4G14130 and AtCg00070 and AtCg00080 and AtCg00220 and AtCg00270 and AtCg00300 and AtCg00550 and AtCg00560 and AtCg00570 and AtCg00580 and AtCg00690 and AtCg00700 and AtCg00710.
- 2 H2O, water [chloroplast] + 4 H+, proton [chloroplast] + 4 Photon [chloroplast] + 2 Plastoquinone-9 [chloroplast] + 0.00850767 prot_G00129 [chloroplast] + 0.00585607 prot_G00191 [chloroplast] + 0.0043989 prot_G00277 [chloroplast] + 0.00847227 prot_G00300 [chloroplast] + 0.00411388 prot_G00496 [chloroplast] + 0.00354605 prot_G00618 [chloroplast] + 0.00334461 prot_G00698 [chloroplast] + 0.0105922 prot_G00906 [chloroplast] + 0.00747528 prot_G01215 [chloroplast] + 0.0118793 prot_G01600 [chloroplast] + 0.0170967 prot_G01601 [chloroplast] + 0.0266649 prot_G01640 [chloroplast] + 0.0144323 prot_P56761 [chloroplast] + 0.00342562 prot_P56779 [chloroplast] + 0.00281071 prot_P56780 [chloroplast] + 0.00150243 prot_P56781 [chloroplast] + 0.0025454 prot_P56782 [chloroplast] + 0.00239724 prot_P56790 [chloroplast] + 0.00163125 prot_P60129 [chloroplast] + 0.00139477 prot_P61839 [chloroplast] + 0.00161446 prot_P62095 [chloroplast] + 0.00152104 prot_P62100 [chloroplast] + 0.00138054 prot_P62109 [chloroplast] + 0.00172321 prot_P62113 [chloroplast] => O2, oxygen [chloroplast] + 4 H+, proton [thylakoidLumen] + 2 Plastoquinol-9 [chloroplast]. photosystem II (EC 1.10.3.9), encoded by ATSus_1_CG10020 and ATSus_1_CG10100 and ATSus_1_CG10400 and ATSus_1_1G15530 and ATSus_1_1G42670 and ATSus_1_1G60050 and ATSus_1_1G70790 and ATSus_1_2G14060 and ATSus_1_2G29660 and ATSus_1_3G30300 and ATSus_1_3G46670 and ATSus_1_4G14130 and AtCg00070 and AtCg00080 and AtCg00220 and AtCg00270 and AtCg00300 and AtCg00550 and AtCg00560 and AtCg00570 and AtCg00580 and AtCg00690 and AtCg00700 and AtCg00710.
- 2 H2O, water [chloroplast] + 4 H+, proton [chloroplast] + 4 Photon [chloroplast] + 2 Plastoquinone-9 [chloroplast] + 0.00850767 prot_G00129 [chloroplast] + 0.00585607 prot_G00191 [chloroplast] + 0.0043989 prot_G00277 [chloroplast] + 0.00847227 prot_G00300 [chloroplast] + 0.00411388 prot_G00496 [chloroplast] + 0.00354605 prot_G00618 [chloroplast] + 0.00334461 prot_G00698 [chloroplast] + 0.00720632 prot_G01115 [chloroplast] + 0.0106338 prot_G01348 [chloroplast] + 0.0266649 prot_G01590 [chloroplast] + 0.0118793 prot_G01600 [chloroplast] + 0.0180423 prot_G01648 [chloroplast] + 0.0144323 prot_P56761 [chloroplast] + 0.00342562 prot_P56779 [chloroplast] + 0.00281071 prot_P56780 [chloroplast] + 0.00150243 prot_P56781 [chloroplast] + 0.0025454 prot_P56782 [chloroplast] + 0.00239724 prot_P56790 [chloroplast] + 0.00163125 prot_P60129 [chloroplast] + 0.00139477 prot_P61839 [chloroplast] + 0.00161446 prot_P62095 [chloroplast] + 0.00152104 prot_P62100 [chloroplast] + 0.00138054 prot_P62109 [chloroplast] + 0.00172321 prot_P62113 [chloroplast] => O2, oxygen [chloroplast] + 4 H+, proton [thylakoidLumen] + 2 Plastoquinol-9 [chloroplast]. photosystem II (EC 1.10.3.9), encoded by ATSus_1_CG10020 and ATSus_1_CG10140 and ATSus_1_CG10630 and ATSus_1_1G15530 and ATSus_1_1G42670 and ATSus_1_1G60050 and ATSus_1_1G70790 and ATSus_1_2G14060 and ATSus_1_2G29660 and ATSus_1_3G30300 and ATSus_1_4G28400 and ATSus_1_5G65130 and AtCg00070 and AtCg00080 and AtCg00220 and AtCg00270 and AtCg00300 and AtCg00550 and AtCg00560 and AtCg00570 and AtCg00580 and AtCg00690 and AtCg00700 and AtCg00710.
- 2 H2O, water [chloroplast] + 4 H+, proton [chloroplast] + 4 Photon [chloroplast] + 2 Plastoquinone-9 [chloroplast] + 0.00850767 prot_G00129 [chloroplast] + 0.00585607 prot_G00191 [chloroplast] + 0.0043989 prot_G00277 [chloroplast] + 0.00847227 prot_G00300 [chloroplast] + 0.00411388 prot_G00496 [chloroplast] + 0.00354605 prot_G00618 [chloroplast] + 0.00334461 prot_G00698 [chloroplast] + 0.00720632 prot_G01115 [chloroplast] + 0.0106338 prot_G01348 [chloroplast] + 0.0160713 prot_G01583 [chloroplast] + 0.0118793 prot_G01600 [chloroplast] + 0.0266649 prot_G01640 [chloroplast] + 0.0144323 prot_P56761 [chloroplast] + 0.00342562 prot_P56779 [chloroplast] + 0.00281071 prot_P56780 [chloroplast] + 0.00150243 prot_P56781 [chloroplast] + 0.0025454 prot_P56782 [chloroplast] + 0.00239724 prot_P56790 [chloroplast] + 0.00163125 prot_P60129 [chloroplast] + 0.00139477 prot_P61839 [chloroplast] + 0.00161446 prot_P62095 [chloroplast] + 0.00152104 prot_P62100 [chloroplast] + 0.00138054 prot_P62109 [chloroplast] + 0.00172321 prot_P62113 [chloroplast] => O2, oxygen [chloroplast] + 4 H+, proton [thylakoidLumen] + 2 Plastoquinol-9 [chloroplast]. photosystem II (EC 1.10.3.9), encoded by ATSus_1_CG10020 and ATSus_1_CG10100 and ATSus_1_CG10520 and ATSus_1_1G15530 and ATSus_1_1G42670 and ATSus_1_1G60050 and ATSus_1_1G70790 and ATSus_1_2G14060 and ATSus_1_2G29660 and ATSus_1_3G30300 and ATSus_1_4G28400 and ATSus_1_5G65130 and AtCg00070 and AtCg00080 and AtCg00220 and AtCg00270 and AtCg00300 and AtCg00550 and AtCg00560 and AtCg00570 and AtCg00580 and AtCg00690 and AtCg00700 and AtCg00710.
- 2 H2O, water [chloroplast] + 4 H+, proton [chloroplast] + 4 Photon [chloroplast] + 2 Plastoquinone-9 [chloroplast] + 0.00850767 prot_G00129 [chloroplast] + 0.00585607 prot_G00191 [chloroplast] + 0.0043989 prot_G00277 [chloroplast] + 0.00847227 prot_G00300 [chloroplast] + 0.00411388 prot_G00496 [chloroplast] + 0.00354605 prot_G00618 [chloroplast] + 0.00334461 prot_G00698 [chloroplast] + 0.00720632 prot_G01115 [chloroplast] + 0.0106338 prot_G01348 [chloroplast] + 0.0170967 prot_G01593 [chloroplast] + 0.0118793 prot_G01600 [chloroplast] + 0.0266649 prot_G01640 [chloroplast] + 0.0144323 prot_P56761 [chloroplast] + 0.00342562 prot_P56779 [chloroplast] + 0.00281071 prot_P56780 [chloroplast] + 0.00150243 prot_P56781 [chloroplast] + 0.0025454 prot_P56782 [chloroplast] + 0.00239724 prot_P56790 [chloroplast] + 0.00163125 prot_P60129 [chloroplast] + 0.00139477 prot_P61839 [chloroplast] + 0.00161446 prot_P62095 [chloroplast] + 0.00152104 prot_P62100 [chloroplast] + 0.00138054 prot_P62109 [chloroplast] + 0.00172321 prot_P62113 [chloroplast] => O2, oxygen [chloroplast] + 4 H+, proton [thylakoidLumen] + 2 Plastoquinol-9 [chloroplast]. photosystem II (EC 1.10.3.9), encoded by ATSus_1_CG10020 and ATSus_1_CG10100 and ATSus_1_CG10480 and ATSus_1_1G15530 and ATSus_1_1G42670 and ATSus_1_1G60050 and ATSus_1_1G70790 and ATSus_1_2G14060 and ATSus_1_2G29660 and ATSus_1_3G30300 and ATSus_1_4G28400 and ATSus_1_5G65130 and AtCg00070 and AtCg00080 and AtCg00220 and AtCg00270 and AtCg00300 and AtCg00550 and AtCg00560 and AtCg00570 and AtCg00580 and AtCg00690 and AtCg00700 and AtCg00710.
- 2 H2O, water [chloroplast] + 4 H+, proton [chloroplast] + 4 Photon [chloroplast] + 2 Plastoquinone-9 [chloroplast] + 0.00850767 prot_G00129 [chloroplast] + 0.00585607 prot_G00191 [chloroplast] + 0.0043989 prot_G00277 [chloroplast] + 0.00847227 prot_G00300 [chloroplast] + 0.00411388 prot_G00496 [chloroplast] + 0.00354605 prot_G00618 [chloroplast] + 0.00334461 prot_G00698 [chloroplast] + 0.00720632 prot_G01115 [chloroplast] + 0.0106338 prot_G01348 [chloroplast] + 0.0266649 prot_G01590 [chloroplast] + 0.0118793 prot_G01600 [chloroplast] + 0.0170967 prot_G01601 [chloroplast] + 0.0144323 prot_P56761 [chloroplast] + 0.00342562 prot_P56779 [chloroplast] + 0.00281071 prot_P56780 [chloroplast] + 0.00150243 prot_P56781 [chloroplast] + 0.0025454 prot_P56782 [chloroplast] + 0.00239724 prot_P56790 [chloroplast] + 0.00163125 prot_P60129 [chloroplast] + 0.00139477 prot_P61839 [chloroplast] + 0.00161446 prot_P62095 [chloroplast] + 0.00152104 prot_P62100 [chloroplast] + 0.00138054 prot_P62109 [chloroplast] + 0.00172321 prot_P62113 [chloroplast] => O2, oxygen [chloroplast] + 4 H+, proton [thylakoidLumen] + 2 Plastoquinol-9 [chloroplast]. photosystem II (EC 1.10.3.9), encoded by ATSus_1_CG10020 and ATSus_1_CG10140 and ATSus_1_CG10400 and ATSus_1_1G15530 and ATSus_1_1G42670 and ATSus_1_1G60050 and ATSus_1_1G70790 and ATSus_1_2G14060 and ATSus_1_2G29660 and ATSus_1_3G30300 and ATSus_1_4G28400 and ATSus_1_5G65130 and AtCg00070 and AtCg00080 and AtCg00220 and AtCg00270 and AtCg00300 and AtCg00550 and AtCg00560 and AtCg00570 and AtCg00580 and AtCg00690 and AtCg00700 and AtCg00710.
- 2 H2O, water [chloroplast] + 4 H+, proton [chloroplast] + 4 Photon [chloroplast] + 2 Plastoquinone-9 [chloroplast] + 0.00850767 prot_G00129 [chloroplast] + 0.00585607 prot_G00191 [chloroplast] + 0.0043989 prot_G00277 [chloroplast] + 0.00847227 prot_G00300 [chloroplast] + 0.00411388 prot_G00496 [chloroplast] + 0.00354605 prot_G00618 [chloroplast] + 0.00334461 prot_G00698 [chloroplast] + 0.00720632 prot_G01115 [chloroplast] + 0.0106338 prot_G01348 [chloroplast] + 0.0118793 prot_G01600 [chloroplast] + 0.0170967 prot_G01601 [chloroplast] + 0.0266649 prot_G01640 [chloroplast] + 0.0144323 prot_P56761 [chloroplast] + 0.00342562 prot_P56779 [chloroplast] + 0.00281071 prot_P56780 [chloroplast] + 0.00150243 prot_P56781 [chloroplast] + 0.0025454 prot_P56782 [chloroplast] + 0.00239724 prot_P56790 [chloroplast] + 0.00163125 prot_P60129 [chloroplast] + 0.00139477 prot_P61839 [chloroplast] + 0.00161446 prot_P62095 [chloroplast] + 0.00152104 prot_P62100 [chloroplast] + 0.00138054 prot_P62109 [chloroplast] + 0.00172321 prot_P62113 [chloroplast] => O2, oxygen [chloroplast] + 4 H+, proton [thylakoidLumen] + 2 Plastoquinol-9 [chloroplast]. photosystem II (EC 1.10.3.9), encoded by ATSus_1_CG10020 and ATSus_1_CG10100 and ATSus_1_CG10400 and ATSus_1_1G15530 and ATSus_1_1G42670 and ATSus_1_1G60050 and ATSus_1_1G70790 and ATSus_1_2G14060 and ATSus_1_2G29660 and ATSus_1_3G30300 and ATSus_1_4G28400 and ATSus_1_5G65130 and AtCg00070 and AtCg00080 and AtCg00220 and AtCg00270 and AtCg00300 and AtCg00550 and AtCg00560 and AtCg00570 and AtCg00580 and AtCg00690 and AtCg00700 and AtCg00710.
- 2 H2O, water [chloroplast] + 4 H+, proton [chloroplast] + 4 Photon [chloroplast] + 2 Plastoquinone-9 [chloroplast] + 0.00850767 prot_G00129 [chloroplast] + 0.00585607 prot_G00191 [chloroplast] + 0.0043989 prot_G00277 [chloroplast] + 0.00847227 prot_G00300 [chloroplast] + 0.00411388 prot_G00496 [chloroplast] + 0.00354605 prot_G00618 [chloroplast] + 0.00334461 prot_G00698 [chloroplast] + 0.00747528 prot_G01215 [chloroplast] + 0.0106338 prot_G01348 [chloroplast] + 0.0266649 prot_G01590 [chloroplast] + 0.0118793 prot_G01600 [chloroplast] + 0.0180423 prot_G01648 [chloroplast] + 0.0144323 prot_P56761 [chloroplast] + 0.00342562 prot_P56779 [chloroplast] + 0.00281071 prot_P56780 [chloroplast] + 0.00150243 prot_P56781 [chloroplast] + 0.0025454 prot_P56782 [chloroplast] + 0.00239724 prot_P56790 [chloroplast] + 0.00163125 prot_P60129 [chloroplast] + 0.00139477 prot_P61839 [chloroplast] + 0.00161446 prot_P62095 [chloroplast] + 0.00152104 prot_P62100 [chloroplast] + 0.00138054 prot_P62109 [chloroplast] + 0.00172321 prot_P62113 [chloroplast] => O2, oxygen [chloroplast] + 4 H+, proton [thylakoidLumen] + 2 Plastoquinol-9 [chloroplast]. photosystem II (EC 1.10.3.9), encoded by ATSus_1_CG10020 and ATSus_1_CG10140 and ATSus_1_CG10630 and ATSus_1_1G15530 and ATSus_1_1G42670 and ATSus_1_1G60050 and ATSus_1_1G70790 and ATSus_1_2G14060 and ATSus_1_2G29660 and ATSus_1_3G30300 and ATSus_1_4G14130 and ATSus_1_5G65130 and AtCg00070 and AtCg00080 and AtCg00220 and AtCg00270 and AtCg00300 and AtCg00550 and AtCg00560 and AtCg00570 and AtCg00580 and AtCg00690 and AtCg00700 and AtCg00710.
- 2 H2O, water [chloroplast] + 4 H+, proton [chloroplast] + 4 Photon [chloroplast] + 2 Plastoquinone-9 [chloroplast] + 0.00850767 prot_G00129 [chloroplast] + 0.00585607 prot_G00191 [chloroplast] + 0.0043989 prot_G00277 [chloroplast] + 0.00847227 prot_G00300 [chloroplast] + 0.00411388 prot_G00496 [chloroplast] + 0.00354605 prot_G00618 [chloroplast] + 0.00334461 prot_G00698 [chloroplast] + 0.00747528 prot_G01215 [chloroplast] + 0.0106338 prot_G01348 [chloroplast] + 0.0118793 prot_G01600 [chloroplast] + 0.0266649 prot_G01640 [chloroplast] + 0.0180423 prot_G01648 [chloroplast] + 0.0144323 prot_P56761 [chloroplast] + 0.00342562 prot_P56779 [chloroplast] + 0.00281071 prot_P56780 [chloroplast] + 0.00150243 prot_P56781 [chloroplast] + 0.0025454 prot_P56782 [chloroplast] + 0.00239724 prot_P56790 [chloroplast] + 0.00163125 prot_P60129 [chloroplast] + 0.00139477 prot_P61839 [chloroplast] + 0.00161446 prot_P62095 [chloroplast] + 0.00152104 prot_P62100 [chloroplast] + 0.00138054 prot_P62109 [chloroplast] + 0.00172321 prot_P62113 [chloroplast] => O2, oxygen [chloroplast] + 4 H+, proton [thylakoidLumen] + 2 Plastoquinol-9 [chloroplast]. photosystem II (EC 1.10.3.9), encoded by ATSus_1_CG10020 and ATSus_1_CG10100 and ATSus_1_CG10630 and ATSus_1_1G15530 and ATSus_1_1G42670 and ATSus_1_1G60050 and ATSus_1_1G70790 and ATSus_1_2G14060 and ATSus_1_2G29660 and ATSus_1_3G30300 and ATSus_1_4G14130 and ATSus_1_5G65130 and AtCg00070 and AtCg00080 and AtCg00220 and AtCg00270 and AtCg00300 and AtCg00550 and AtCg00560 and AtCg00570 and AtCg00580 and AtCg00690 and AtCg00700 and AtCg00710.
- NADPH + 2 Oxidized ferredoxin + 0.127756 prot_G00174 + 0.125181 prot_G01426 => NADP+ + H+, proton + 2 Reduced ferredoxin in the chloroplast. Ferredoxin:NADP+ oxidoreductase (reversible) (EC 1.18.1.2), encoded by ATSus_1_1G28590 and ATSus_1_5G64770.

Subsystem: Lightreactions